Diaphorobacter-nitroreducens (paromita98/RECONSTRUCTION-OF-GENOME-SCALE-METABOLIC-MODEL): pyrimidine deoxyribonucleosides salvage
Organism: Diaphorobacter nitroreducens
3 reactions and 1 gene.

1. ATP:adenosine 5'-phosphotransferase, EC 2.7.1.20
   ATP + Adenosine -> H+ + ADP + AMP  (cytosol)

2. 5,10-Methylenetetrahydrofolate:dUMP C-methyltransferase, EC 2.1.1.45
   5-10-Methylenetetrahydrofolate + dUMP -> Dihydrofolate + dTMP  (cytosol)
   Genes: NZ_CP016278_1_1786388_1787218

3. TMDSf, EC 2.1.1.45
   5-10-Methylenetetrahydrofolate + dUMP + FMNH2 <-> H+ + FMN + Tetrahydrofolate + dTMP  (cytosol)
   Genes: NZ_CP016278_1_1786388_1787218